Fatty acid biosynthesis (even-chain) in an organism or community that the file does not name
Subsystem of HepG2model_modified (SysBioChalmers/EnzymeConstrained_humanModels), a genome-scale metabolic model of an organism or community that the file does not name. It holds 30 reactions and 6 genes.

reaction | equation | compartment | EC | gene rule | PMID
HMR_2152 | acetyl-[ACP] + malonyl-[ACP] => [ACP] + acetoacetyl-[ACP] + CO2 | cytosol | 2.3.1.85, 2.3.1.179 | OXSM or FASN | -
HMR_2153 | acetoacetyl-[ACP] + H+ + NADPH => (R)-3-hydroxybutanoyl-[ACP] + NADP+ | cytosol | 2.3.1.85, 2.3.1.86, 1.1.1.100 | FASN | -
HMR_2154 | (R)-3-hydroxybutanoyl-[ACP] => but-2-enoyl-[ACP] + H2O | cytosol | 2.3.1.85, 4.2.1.59 | FASN | -
HMR_2155 | but-2-enoyl-[ACP] + H+ + NADPH => butyryl-[ACP] + NADP+ | cytosol | 2.1.3.85, 1.3.1.39 | PECR or MECR or FASN | -
HMR_2156 | butyryl-[ACP] + malonyl-[ACP] => [ACP] + 3-oxohexanoyl-[ACP] + CO2 | cytosol | 2.3.1.85, 2.3.1.41, 2.3.1.179 | OXSM or FASN | -
HMR_2157 | 3-oxohexanoyl-[ACP] + H+ + NADPH => D-3-hydroxyhexanoyl-[ACP] + NADP+ | cytosol | 2.3.1.85, 2.3.1.86, 1.1.1.100 | FASN | -
HMR_2158 | D-3-hydroxyhexanoyl-[ACP] => (2E)-hexenoyl-[ACP] + H2O | cytosol | 2.3.1.85, 4.2.1.59 | FASN | -
HMR_2159 | (2E)-hexenoyl-[ACP] + H+ + NADPH => hexanoyl-[ACP] + NADP+ | cytosol | 2.3.1.85, 1.3.1.39 | FASN | -
HMR_2160 | hexanoyl-[ACP] + malonyl-[ACP] => [ACP] + 3-oxooctanoyl-[ACP] + CO2 | cytosol | 2.3.1.85, 2.3.1.41, 2.3.1.179 | OXSM or FASN | -
HMR_2161 | 3-oxooctanoyl-[ACP] + H+ + NADPH => (R)-3-hydroxyoctanoyl-[ACP] + NADP+ | cytosol | 2.3.1.85, 2.3.1.86, 1.1.1.100 | FASN | -
HMR_2162 | (R)-3-hydroxyoctanoyl-[ACP] => (2E)-octenoyl-[ACP] + H2O | cytosol | 2.3.1.85, 4.2.1.59 | FASN | -
HMR_2163 | (2E)-octenoyl-[ACP] + H+ + NADPH => NADP+ + octanoyl-[ACP] | cytosol | 2.3.1.85, 1.3.1.39 | FASN | -
HMR_2164 | malonyl-[ACP] + octanoyl-[ACP] => [ACP] + 3-oxodecanoyl-[ACP] + CO2 | cytosol | 2.3.1.85, 2.3.1.41, 2.3.1.179 | OXSM or FASN | -
HMR_2165 | 3-oxodecanoyl-[ACP] + H+ + NADPH => (R)-3-hydroxydecanoyl-[ACP] + NADP+ | cytosol | 2.3.1.85, 2.3.1.86, 1.1.1.100 | FASN | -
HMR_2166 | (R)-3-hydroxydecanoyl-[ACP] => (2E)-decenoyl-[ACP] + H2O | cytosol | 2.3.1.85, 4.2.1.59 | FASN | -
HMR_2167 | (2E)-decenoyl-[ACP] + H+ + NADPH => decanoyl-[ACP] + NADP+ | cytosol | 2.3.1.85, 1.3.1.39 | FASN | -
HMR_2168 | decanoyl-[ACP] + malonyl-[ACP] => [ACP] + 3-oxododecanoyl-[ACP] + CO2 | cytosol | 2.3.1.85, 2.3.1.41, 2.3.1.179 | OXSM or FASN | -
HMR_2169 | 3-oxododecanoyl-[ACP] + H+ + NADPH => D-3-hydroxydodecanoyl-[ACP] + NADP+ | cytosol | 2.3.1.85, 2.3.1.86, 1.1.1.100 | FASN | -
HMR_2170 | D-3-hydroxydodecanoyl-[ACP] => (2E)-dodecenoyl-[ACP] + H2O | cytosol | 2.3.1.85, 4.2.1.59 | FASN | -
HMR_2171 | (2E)-dodecenoyl-[ACP] + H+ + NADPH => dodecanoyl-[ACP] + NADP+ | cytosol | 2.3.1.85, 1.3.1.39 | FASN | -
HMR_2173 | dodecanoyl-[ACP] + malonyl-[ACP] => [ACP] + 3-oxotetradecanoyl-[ACP] + CO2 | cytosol | 2.3.1.85, 2.3.1.41, 2.3.1.179 | OXSM or FASN | -
HMR_2174 | 3-oxotetradecanoyl-[ACP] + H+ + NADPH => HMA + NADP+ | cytosol | 2.3.1.85, 2.3.1.86, 1.1.1.100 | FASN | -
HMR_2175 | HMA => (2E)-tetradecenoyl-[ACP] + H2O | cytosol | 2.3.1.85, 4.2.1.59 | FASN | -
HMR_2176 | (2E)-tetradecenoyl-[ACP] + H+ + NADPH => NADP+ + tetradecanoyl-[ACP] | cytosol | 2.3.1.85, 1.3.1.39 | FASN | -
HMR_2178 | malonyl-[ACP] + tetradecanoyl-[ACP] => [ACP] + 3-oxohexadecanoyl-[ACP] + CO2 | cytosol | 2.3.1.85, 2.3.1.41, 2.3.1.179 | OXSM or FASN | -
HMR_2179 | 3-oxohexadecanoyl-[ACP] + H+ + NADPH => (R)-3-hydroxypalmitoyl-[ACP] + NADP+ | cytosol | 2.3.1.85, 2.3.1.86, 1.1.1.100 | FASN | -
HMR_2180 | (R)-3-hydroxypalmitoyl-[ACP] => (2E)-hexadecenoyl-[ACP] + H2O | cytosol | 2.3.1.85, 4.2.1.59 | FASN | -
HMR_2181 | (2E)-hexadecenoyl-[ACP] + H+ + NADPH => hexadecanoyl-[ACP] + NADP+ | cytosol | 2.3.1.85, 1.3.1.39 | FASN | -
HMR_4156 | acetyl-CoA + ATP + H+ + HCO3- => ADP + malonyl-CoA + Pi | cytosol | 6.4.1.2 | ACACB or ACACA | -
HMR_4295 | acetyl-CoA + ATP + H+ + HCO3- => ADP + malonyl-CoA + Pi | mitochondria | 6.4.1.2 | ACACB | -

Genes: OXSM, FASN, PECR, MECR, ACACB, ACACA